SRR9220127.asm1 (Gibbons-Lab/2021_microbiome_course_data): Xylan Metabolism
Organism: an organism or community that the file does not name
5 reactions and 3 genes.
The model file names no subsystems; reactions are grouped by the subsystem or pathway that their identifiers have in BiGG, VMH, KEGG or MetaCyc, so a group may be only a fragment of its pathway.

- H2O + Xylan (4 backbone units, 1 glcur side chain) <=> D-Glucuronate + Xylotetraose in the cytosol. Alpha-glucuronidase, de-branching xylan, encoded by k141_543_5.
- 3 H2O + Xylotetraose <=> 4 D-Xylose in the cytosol. Exo-xylosidase, encoded by k141_691_78.
- 2 H2O + Xylotriose <=> 3 D-Xylose in the cytosol. Exo-xylosidase, encoded by k141_691_78.
- H2O + Xylobiose <=> 2 D-Xylose in the cytosol. Exo-xylosidase, encoded by k141_691_78.
- H2O + Xylan (8 backbone units, 2 glcur side chain) => 2 Xylan (4 backbone units, 1 glcur side chain) in the extracellular space. Xylanase (endo-acting) (extracellular), encoded by k141_788_24.

Genes: k141_543_5, k141_691_78, k141_788_24